Oxidative phosphate pentose cycle in an organism or community that the file does not name
Subsystem of Model Exported from COBRA Toolbox (emilpaulitz/PCM), a genome-scale metabolic model of an organism or community that the file does not name. It holds 22 reactions and 10 genes.

1. D-ribose-5-phosphate aldose-ketose-isomerase, EC 5.3.1.6
   D-Ribose 5-phosphate + 0.000129957 prot_G00699 → Ribulose 5-phosphate  (chloroplast)
   Genes: ATYo_0_3G13920
   KEGG R01056; MetaNetX MNXR189850

2. D-ribose-5-phosphate aldose-ketose-isomerase (reversible), EC 5.3.1.6
   Ribulose 5-phosphate + 0.00196447 prot_G00699 → D-Ribose 5-phosphate  (chloroplast)
   Genes: ATYo_0_3G13920
   KEGG R01056; MetaNetX MNXR189850

3. D-sedoheptulose-7-phosphate:thiamin diphosphate glycolaldehydetransferase (reversible), EC 2.2.1.1
   D-Ribose 5-phosphate + alpha,beta-Dihydroxyethyl-TPP + 0.173307 prot_G00465 → ThPP, Thiamine pyrophosphate + 2 H+, proton + Sedoheptulose 7-phosphate  (chloroplast)
   Genes: ATYo_0_2G43730
   KEGG R06863; MetaNetX MNXR143595

4. D-xylulose-5-phosphate:thiamin diphosphate glycolaldehydetransferase;, EC 2.2.1.1
   ThPP, Thiamine pyrophosphate + 2 H+, proton + Xylulose 5-phosphate + 0.173307 prot_G00465 → Glyceraldehyde 3-phosphate + alpha,beta-Dihydroxyethyl-TPP  (chloroplast)
   Genes: ATYo_0_2G43730
   KEGG R06861; MetaNetX MNXR110598

5. D-xylulose-5-phosphate:thiamin diphosphate glycolaldehydetransferase; (reversible), EC 2.2.1.1
   Glyceraldehyde 3-phosphate + alpha,beta-Dihydroxyethyl-TPP + 0.173307 prot_G00465 → ThPP, Thiamine pyrophosphate + 2 H+, proton + Xylulose 5-phosphate  (chloroplast)
   Genes: ATYo_0_2G43730
   KEGG R06861; MetaNetX MNXR110598

6. D-xylulose-5-phosphate:thiamin diphosphate glycolaldehydetransferase;, EC 2.2.1.1
   ThPP, Thiamine pyrophosphate + 2 H+, proton + Xylulose 5-phosphate + 0.173354 prot_G00918 → Glyceraldehyde 3-phosphate + alpha,beta-Dihydroxyethyl-TPP  (chloroplast)
   Genes: ATYo_0_3G55460
   KEGG R06861; MetaNetX MNXR110598

7. D-xylulose-5-phosphate:thiamin diphosphate glycolaldehydetransferase; (reversible), EC 2.2.1.1
   Glyceraldehyde 3-phosphate + alpha,beta-Dihydroxyethyl-TPP + 0.173354 prot_G00918 → ThPP, Thiamine pyrophosphate + 2 H+, proton + Xylulose 5-phosphate  (chloroplast)
   Genes: ATYo_0_3G55460
   KEGG R06861; MetaNetX MNXR110598

8. D-sedoheptulose-7-phosphate:thiamin diphosphate glycolaldehydetransferase, EC 2.2.1.1
   ThPP, Thiamine pyrophosphate + 2 H+, proton + Sedoheptulose 7-phosphate + 0.173307 prot_G00465 → D-Ribose 5-phosphate + alpha,beta-Dihydroxyethyl-TPP  (chloroplast)
   Genes: ATYo_0_2G43730
   KEGG R06863; MetaNetX MNXR143595

9. D-sedoheptulose-7-phosphate:thiamin diphosphate glycolaldehydetransferase (reversible), EC 2.2.1.1
   D-Ribose 5-phosphate + alpha,beta-Dihydroxyethyl-TPP + 0.173354 prot_G00918 → ThPP, Thiamine pyrophosphate + 2 H+, proton + Sedoheptulose 7-phosphate  (chloroplast)
   Genes: ATYo_0_3G55460
   KEGG R06863; MetaNetX MNXR143595

10. D-sedoheptulose-7-phosphate:thiamin diphosphate glycolaldehydetransferase, EC 2.2.1.1
   ThPP, Thiamine pyrophosphate + 2 H+, proton + Sedoheptulose 7-phosphate + 0.173354 prot_G00918 → D-Ribose 5-phosphate + alpha,beta-Dihydroxyethyl-TPP  (chloroplast)
   Genes: ATYo_0_3G55460
   KEGG R06863; MetaNetX MNXR143595

11. alpha-D-Glucose 6-phosphate ketol-isomerase (reversible), EC 5.3.1.9, 5.1.3.15
   2 H+, proton + beta-D-glucose 6-phosphate + 0.0348543 prot_G01120 → alpha-D-Glucose 6-phosphate  (chloroplast)
   Genes: ATYo_0_4G31890
   Rhea 16249, 16250; KEGG R02739; MetaNetX MNXR153713

12. alpha-D-Glucose 6-phosphate ketol-isomerase, EC 5.3.1.9, 5.1.3.15
   alpha-D-Glucose 6-phosphate + 0.00797179 prot_G01120 → 2 H+, proton + beta-D-glucose 6-phosphate  (chloroplast)
   Genes: ATYo_0_4G31890
   Rhea 16249, 16250; KEGG R02739; MetaNetX MNXR153713

13. sedoheptulose-7-phosphate:D-glyceraldehyde-3-phosphate glyceronetransferase, EC 2.2.1.2
   2 H+, proton + Glyceraldehyde 3-phosphate + Sedoheptulose 7-phosphate + 0.851261 prot_G01497 → D-Fructose 6-phosphate + Erythrose 4-phosphate  (chloroplast)
   Genes: ATYo_0_5G21180
   Rhea 17053, 17054; KEGG R08575; MetaNetX MNXR112107

14. alpha-D-Glucose 6-phosphate ketol-isomerase (reversible), EC 5.3.1.9
   D-Fructose 6-phosphate + 0.0239154 prot_G01120 → alpha-D-Glucose 6-phosphate  (chloroplast)
   Genes: ATYo_0_4G31890
   Rhea 11816, 11817; KEGG R02740; MetaNetX MNXR197739

15. alpha-D-Glucose 6-phosphate ketol-isomerase, EC 5.3.1.9
   alpha-D-Glucose 6-phosphate + 0.00466817 prot_G01120 → D-Fructose 6-phosphate  (chloroplast)
   Genes: ATYo_0_4G31890
   Rhea 11816, 11817; KEGG R02740; MetaNetX MNXR197739

16. sedoheptulose-7-phosphate:D-glyceraldehyde-3-phosphate glyceronetransferase (reversible), EC 2.2.1.2
   D-Fructose 6-phosphate + Erythrose 4-phosphate + 0.496251 prot_G01497 → 2 H+, proton + Glyceraldehyde 3-phosphate + Sedoheptulose 7-phosphate  (chloroplast)
   Genes: ATYo_0_5G21180
   Rhea 17053, 17054; KEGG R08575; MetaNetX MNXR112107

17. beta-D-glucose-6-phosphate:NADP+ 1-oxoreductase, EC 1.1.1.49
   NADP+ + beta-D-glucose 6-phosphate + 0.0020451 prot_G00036 → NADPH + H+, proton + Glucono-delta-lactone-6-phosphate  (chloroplast)
   Genes: ATYo_0_1G18360
   KEGG R02736; MetaNetX MNXR191105

18. beta-D-glucose-6-phosphate:NADP+ 1-oxoreductase, EC 1.1.1.49
   NADP+ + beta-D-glucose 6-phosphate + 0.00196267 prot_G00349 → NADPH + H+, proton + Glucono-delta-lactone-6-phosphate  (chloroplast)
   Genes: ATYo_0_1G32760
   KEGG R02736; MetaNetX MNXR191105

19. beta-D-glucose-6-phosphate:NADP+ 1-oxoreductase, EC 1.1.1.49
   NADP+ + beta-D-glucose 6-phosphate + 0.00195767 prot_G01309 → NADPH + H+, proton + Glucono-delta-lactone-6-phosphate  (chloroplast)
   Genes: ATYo_0_5G20890
   KEGG R02736; MetaNetX MNXR191105

20. beta-D-glucose-6-phosphate:NADP+ 1-oxoreductase, EC 1.1.1.49
   NADP+ + beta-D-glucose 6-phosphate + 0.00191052 prot_G01450 → NADPH + H+, proton + Glucono-delta-lactone-6-phosphate  (chloroplast)
   Genes: ATYo_0_5G36250
   KEGG R02736; MetaNetX MNXR191105

21. D-Ribulose-5-phosphate 3-epimerase (reversible), EC 5.1.3.1
   Xylulose 5-phosphate + 0.000975235 prot_G01459 → Ribulose 5-phosphate  (chloroplast)
   Genes: ATYo_0_5G60060
   Rhea 13677, 13678; KEGG R01529; MetaNetX MNXR104083

22. D-Ribulose-5-phosphate 3-epimerase, EC 5.1.3.1
   Ribulose 5-phosphate + 0.000975235 prot_G01459 → Xylulose 5-phosphate  (chloroplast)
   Genes: ATYo_0_5G60060
   Rhea 13677, 13678; KEGG R01529; MetaNetX MNXR104083